One subsystem of SRR9206185.asm1 (Gibbons-Lab/2021_microbiome_course_data), a genome-scale metabolic model of an organism or community that the file does not name: 9 reactions and 15 genes.
The model file names no subsystems; reactions are grouped by the subsystem or pathway that their identifiers have in BiGG, VMH, KEGG or MetaCyc, so a group may be only a fragment of its pathway.

- L-Alanine <=> D-Alanine in the cytosol. Alanine racemase (EC 5.1.1.1), encoded by k141_159_40 or k141_42_25.
- 2-Oxoglutarate + L-Alanine <=> L-Glutamate + Pyruvate in the cytosol. L-alanine transaminase (EC 2.6.1.2), encoded by k141_147_32 or k141_156_42 or k141_48_33.
- 2-Oxoglutarate + L-Aspartate <=> L-Glutamate + Oxaloacetate in the cytosol. Aspartate transaminase (EC 2.6.1.1), encoded by k141_147_32 or k141_156_42 or k141_48_33 or k141_49_11 or k141_60_73 or k141_82_6.
- L-Asparagine + H2O => L-Aspartate + Ammonium in the periplasm. L-asparaginase (EC 3.5.1.1, 3.5.1.38, 3.5.5.4), encoded by k141_23_41 or k141_66_6.
- L-Asparagine + H2O => L-Aspartate + Ammonium in the cytosol. L-asparaginase (EC 3.5.1.1, 3.5.1.38, 3.5.5.4), encoded by k141_128_36 or k141_23_41 or k141_66_6.
- L-Aspartate + ATP + L-Glutamine + H2O => AMP + L-Asparagine + L-Glutamate + H+ + Diphosphate in the cytosol. Asparagine synthase (glutamine-hydrolysing) (EC 6.3.5.4), encoded by k141_128_36 or k141_73_16.
- L-Aspartate + ATP + Ammonium => AMP + L-Asparagine + H+ + Diphosphate in the cytosol. Asparagine synthetase (EC 6.3.1.1, 6.3.5.4), encoded by k141_149_186 or k141_66_6 or k141_73_16.
- L-Aspartate + H2O + O2 => Hydrogen peroxide + Ammonium + Oxaloacetate in the cytosol. L-aspartate oxidase (EC 1.4.3.16, 1.4.3.2), encoded by k141_99_70.
- L-Aspartate => Fumarate + Ammonium in the cytosol. L-aspartase (EC 4.3.1.1), encoded by k141_66_8.

Genes: k141_159_40, k141_42_25, k141_147_32, k141_156_42, k141_48_33, k141_128_36, k141_23_41, k141_66_6, k141_73_16, k141_149_186, k141_99_70, k141_66_8, k141_49_11, k141_60_73, k141_82_6

Subsystem: Alanine and Aspartate Metabolism